A KEGG organism pathway
Organism: Xanthomonas citri pv. citri mf20 (Prokaryotes > Bacteria > other Gammaproteobacteria > Xanthomonas)
Derived from the reference map by orthology, which does not show that the pathway is active here.

## Reaction sequence 1
Step 1: UDP => dUDP. dUDP + Thioredoxin disulfide + H2O <=> Thioredoxin + UDP (R02018, EC 1.17.4.1). Catalysed by ribonucleoside-diphosphate reductase alpha chain: J172_04243; ribonucleoside-diphosphate reductase beta chain: J172_04242.
Step 2: dUDP <=> dUTP. ATP + dUDP <=> ADP + dUTP (R02331, EC 2.7.4.6). Catalysed by nucleoside-diphosphate kinase: J172_02165.
Step 3: dUTP => dUMP. dUTP + H2O <=> dUMP + Diphosphate (R02100, EC 3.6.1.23). Catalysed by dUTP diphosphatase: J172_04082.
Step 4: dUMP => dTMP. dUMP + 5,10-Methylenetetrahydrofolate <=> Dihydrofolate + dTMP (R02101, EC 2.1.1.45). Catalysed by thymidylate synthase: J172_00960.
Step 5: dTMP => dTDP. ATP + dTMP <=> ADP + dTDP (R02094, EC 2.7.4.9). Catalysed by dTMP kinase: J172_04183.
Step 6: dTDP <=> dTTP. ATP + dTDP <=> ADP + dTTP (R02093, EC 2.7.4.6). Catalysed by nucleoside-diphosphate kinase: J172_02165.

## Reaction sequence 2
Step 1: UMP <=> UDP. ATP + UMP <=> ADP + UDP (R00158, EC 2.7.4.22). Catalysed by uridylate kinase: J172_01556.
Step 2: UDP <=> UTP. ATP + UDP <=> ADP + UTP (R00156, EC 2.7.4.6). Catalysed by nucleoside-diphosphate kinase: J172_02165.
Step 3: UTP => CTP. ATP + UTP + Ammonia <=> ADP + Orthophosphate + CTP (R00571, EC 6.3.4.2). Catalysed by CTP synthase: J172_01861. Alternatively: ATP + UTP + L-Glutamine + H2O <=> ADP + Orthophosphate + CTP + L-Glutamate (R00573, EC 6.3.4.2). Catalysed by CTP synthase: J172_01861.
Step 4: CTP <=> CDP. ATP + CDP <=> ADP + CTP (R00570, EC 2.7.4.6). Catalysed by nucleoside-diphosphate kinase: J172_02165.

## Reaction sequence 3
Step 1: ADP => dADP. dADP + Thioredoxin disulfide + H2O <=> Thioredoxin + ADP (R02017, EC 1.17.4.1). Catalysed by ribonucleoside-diphosphate reductase alpha chain: J172_04243; ribonucleoside-diphosphate reductase beta chain: J172_04242.
Step 2: dADP => dATP. ATP + dADP <=> ADP + dATP (R01137, EC 2.7.4.6). Catalysed by nucleoside-diphosphate kinase: J172_02165.
Step 3: New starting compound: GDP => dGDP. dGDP + Thioredoxin disulfide + H2O <=> GDP + Thioredoxin (R02019, EC 1.17.4.1). Catalysed by ribonucleoside-diphosphate reductase alpha chain: J172_04243; ribonucleoside-diphosphate reductase beta chain: J172_04242.
Step 4: dGDP => dGTP. ATP + dGDP <=> ADP + dGTP (R01857, EC 2.7.4.6). Catalysed by nucleoside-diphosphate kinase: J172_02165.
Step 5: New starting compound: CDP => dCDP. dCDP + Thioredoxin disulfide + H2O <=> Thioredoxin + CDP (R02024, EC 1.17.4.1). Catalysed by ribonucleoside-diphosphate reductase alpha chain: J172_04243; ribonucleoside-diphosphate reductase beta chain: J172_04242.
Step 6: dCDP <=> dCTP. ATP + dCDP <=> ADP + dCTP (R02326, EC 2.7.4.6). Catalysed by nucleoside-diphosphate kinase: J172_02165.
Step 7: New starting compound: UDP => dUDP. Reaction R02018 (J172_04243, J172_04242), as in step 1 of reaction sequence 1.
Step 8: dUDP <=> dUTP. Reaction R02331 (J172_02165), as in step 2 of reaction sequence 1.

## Reaction sequence 4
Step 1: L-Glutamine => Carbamoyl phosphate. 2 ATP + L-Glutamine + HCO3- + H2O <=> 2 ADP + Orthophosphate + L-Glutamate + Carbamoyl phosphate (R00575, EC 6.3.5.5). Catalysed by carbamoyl-phosphate synthase large subunit: J172_02010; carbamoyl-phosphate synthase small subunit: J172_02008.
Step 2: Carbamoyl phosphate => N-Carbamoyl-L-aspartate. Carbamoyl phosphate + L-Aspartate <=> Orthophosphate + N-Carbamoyl-L-aspartate (R01397, EC 2.1.3.2). Catalysed by aspartate carbamoyltransferase catalytic subunit: J172_03092.
Step 3: N-Carbamoyl-L-aspartate <=> (S)-Dihydroorotate. (S)-Dihydroorotate + H2O <=> N-Carbamoyl-L-aspartate (R01993, EC 3.5.2.3). Catalysed by dihydroorotase: J172_02523.
Step 4: (S)-Dihydroorotate <=> Orotate. (S)-Dihydroorotate + Quinone <=> Orotate + Hydroquinone (R01868, EC 1.3.5.2). Catalysed by dihydroorotate dehydrogenase: J172_01952.
Step 5: Orotate + 5-Phospho-alpha-D-ribose 1-diphosphate <=> Orotidine 5'-phosphate. Orotidine 5'-phosphate + Diphosphate <=> Orotate + 5-Phospho-alpha-D-ribose 1-diphosphate (R01870, EC 2.4.2.10). Catalysed by orotate phosphoribosyltransferase: J172_04072.
Step 6: Orotidine 5'-phosphate => UMP. Orotidine 5'-phosphate <=> UMP + CO2 (R00965, EC 4.1.1.23). Catalysed by orotidine-5'-phosphate decarboxylase: J172_04446.

## Further reactions
3-Oxopropanoate => 3-Hydroxypropanoate. 3-Hydroxypropanoate + NADP+ <=> 3-Oxopropanoate + NADPH + H+ (R09289, EC 1.1.1.-). Catalysed by 3-hydroxypropanoate dehydrogenase: J172_00667.
Uracil => UMP. UMP + Diphosphate <=> Uracil + 5-Phospho-alpha-D-ribose 1-diphosphate (R00966, EC 2.4.2.9). Catalysed by uracil phosphoribosyltransferase: J172_02689.
UMP => Uridine. UMP + H2O <=> Uridine + Orthophosphate (R00963, EC 3.1.3.5). Catalysed by 5'-nucleotidase: J172_01739; 5'/3'-nucleotidase: J172_01870.
UMP => Uracil. UMP + H2O <=> Uracil + D-Ribose 5-phosphate (R12955, EC 3.2.2.10). Catalysed by pyrimidine/purine-5'-nucleotide nucleosidase: J172_02843.
dUMP => dUDP. ATP + dUMP <=> ADP + dUDP (R02098, EC 2.7.4.9). Catalysed by dTMP kinase: J172_04183.
dUMP => Deoxyuridine. dUMP + H2O <=> Deoxyuridine + Orthophosphate (R02102, EC 3.1.3.5). Catalysed by 5'-nucleotidase: J172_01739; 5'/3'-nucleotidase: J172_01870.
Deoxyuridine => dUMP. ATP + Deoxyuridine <=> ADP + dUMP (R02099, EC 2.7.1.21). Catalysed by thymidine kinase: J172_04453.
dTMP => Thymidine. dTMP + H2O <=> Thymidine + Orthophosphate (R01569, EC 3.1.3.5). Catalysed by 5'-nucleotidase: J172_01739; 5'/3'-nucleotidase: J172_01870.
Thymidine => dTMP. ATP + Thymidine <=> ADP + dTMP (R01567, EC 2.7.1.21). Catalysed by thymidine kinase: J172_04453.
dTMP => Thymine. dTMP + H2O <=> Thymine + 2-Deoxy-D-ribose 1-phosphate (R12956, EC 3.2.2.10). Catalysed by pyrimidine/purine-5'-nucleotide nucleosidase: J172_02843.
dTTP => dTMP. dTTP + H2O <=> dTMP + Diphosphate (R11323, EC 3.6.1.9, 3.6.1.-). Catalysed by nucleoside triphosphate diphosphatase: J172_03242; nucleoside triphosphate pyrophosphatase: J172_02944.
UTP => UMP. UTP + H2O <=> UMP + Diphosphate (R00662, EC 3.6.1.9, 3.6.1.-). Catalysed by nucleoside triphosphate diphosphatase: J172_03242; nucleoside triphosphate pyrophosphatase: J172_02944; UTP pyrophosphatase: J172_01488.
CTP => CMP. CTP + H2O <=> CMP + Diphosphate (R00515, EC 3.6.1.9, 3.6.1.-). Catalysed by nucleoside triphosphate diphosphatase: J172_03242; nucleoside triphosphate pyrophosphatase: J172_02944.
CMP => Cytosine. CMP + H2O <=> Cytosine + D-Ribose 5-phosphate (R00510, EC 3.2.2.10). Catalysed by pyrimidine/purine-5'-nucleotide nucleosidase: J172_02843.
Cytosine => Uracil. Cytosine + H2O <=> Uracil + Ammonia (R00974, EC 3.5.4.1). Catalysed by cytosine/creatinine deaminase: J172_00751.
CMP => Cytidine. CMP + H2O <=> Cytidine + Orthophosphate (R00511, EC 3.1.3.5). Catalysed by 5'-nucleotidase: J172_01739; 5'/3'-nucleotidase: J172_01870.
CMP <=> CDP. ATP + CMP <=> ADP + CDP (R00512, EC 2.7.4.25). Catalysed by CMP/dCMP kinase: J172_02462.
dCMP => Deoxycytidine. dCMP + H2O <=> Deoxycytidine + Orthophosphate (R01664, EC 3.1.3.5). Catalysed by 5'-nucleotidase: J172_01739; 5'/3'-nucleotidase: J172_01870.
dCMP <=> dCDP. ATP + dCMP <=> ADP + dCDP (R01665, EC 2.7.4.25). Catalysed by CMP/dCMP kinase: J172_02462.
2'-Deoxy-5-hydroxymethylcytidine-5'-diphosphate => 2'-Deoxy-5-hydroxymethylcytidine-5'-triphosphate. 2'-Deoxy-5-hydroxymethylcytidine-5'-diphosphate + ATP <=> 2'-Deoxy-5-hydroxymethylcytidine-5'-triphosphate + ADP (R00139, EC 2.7.4.6). Catalysed by nucleoside-diphosphate kinase: J172_02165.
dCTP => dUTP. dCTP + H2O <=> dUTP + Ammonia (R02325, EC 3.5.4.13). Catalysed by dCTP deaminase: J172_02913.
5-Methylcytosine => Thymine. 5-Methylcytosine + H2O <=> Thymine + Ammonia (R01411, EC 3.5.4.1). Catalysed by cytosine/creatinine deaminase: J172_00751.
3'-UMP => Uridine. 3'-UMP + H2O <=> Uridine + Orthophosphate (R01877, EC 3.1.3.6). Catalysed by 5'/3'-nucleotidase: J172_01870.
3'-CMP => Cytidine. 3'-CMP + H2O <=> Cytidine + Orthophosphate (R02370, EC 3.1.3.6). Catalysed by 5'/3'-nucleotidase: J172_01870.

## Compounds on the reference map, across all species
UDP; DNA; RNA; CMP; CTP; L-Glutamine; UTP; Urea; beta-Alanine; UMP; Uracil; CDP; 5-Phospho-alpha-D-ribose 1-diphosphate; Carbamoyl phosphate; Thymine; Thymidine; 3-Oxopropanoate; dCMP; Orotate; Uridine; (S)-Dihydroorotate; dTDP; dTMP; dUMP; Cytosine; Malonate; 5,6-Dihydrouracil; N-Carbamoyl-L-aspartate; dCTP; dTTP; dUTP; Cytidine; Deoxyuridine; 2-Deoxy-D-ribose 1-phosphate; dCDP; Barbiturate; Deoxycytidine; 3',5'-Cyclic CMP; 3-Hydroxypropanoate; Orotidine 5'-phosphate; Pseudouridine 5'-phosphate; (R)-3-Amino-2-methylpropanoate; dUDP; 3'-UMP; Carbamate; Pseudouridine; Methylmalonate; 2',3'-Cyclic CMP; 2',3'-Cyclic UMP; 5-Methylcytosine; 3-Ureidopropionate; 5-Hydroxymethyldeoxycytidylate; 5-Methylbarbiturate; 3'-CMP; P1,P4-Bis(5'-uridyl) tetraphosphate; 2'-Deoxy-5-hydroxymethylcytidine-5'-diphosphate; 2'-Deoxy-5-hydroxymethylcytidine-5'-triphosphate; 3-Oxo-3-ureidopropanoate; (Z)-3-Ureidoacrylate peracid; (Z)-3-Peroxyaminoacrylate; Aminoacrylate; Ureidoacrylate; 3-Oxo-3-ureidoisobutyrate; (R)-5,6-Dihydrothymine; (R)-3-Ureidoisobutyrate; 3',5'-Cyclic UMP

This pathway is Pyrimidine metabolism - Xanthomonas citri pv. citri mf20.
KEGG pathway xcf00240
Class: Metabolism > Nucleotide metabolism

## Modules complete in this genome
Pyrimidine ribonucleotide biosynthesis, UMP => UDP/UTP,CDP/CTP (M00052)
Deoxyribonucleotide biosynthesis, ADP/GDP/CDP/UDP => dATP/dGTP/dCTP/dUTP (M00053)
Pyrimidine deoxyribonucleotide biosynthesis, UDP => dTTP (M00938)

## Related pathways
Pentose phosphate pathway; Arginine biosynthesis; Alanine, aspartate and glutamate metabolism; Valine, leucine and isoleucine degradation; beta-Alanine metabolism
